A KEGG organism pathway
Organism: Rhizobium sp. BT03 (Prokaryotes > Bacteria > Alphaproteobacteria > Rhizobium)
The steps and any description are KEGG's general ones. This genome's genes are matched to them by orthology.
Only part of this genome's gene assignments is listed here.

[Reaction sequence 1]
1. Nitrate => Nitrite. Nitrite + Acceptor + H2O <=> Nitrate + Reduced acceptor (R00798, EC 1.7.99.-). Catalysed by nitrate reductase (cytochrome): napA (QMO80_006240); nitrate reductase (cytochrome), electron transfer subunit: QMO80_006241.
2. Nitrite => Ammonia. Ammonia + 3 NAD+ + 2 H2O <=> Nitrite + 3 NADH + 3 H+ (R00787, EC 1.7.1.4). Catalysed by nitrite reductase [NAD(P)H] small subunit: nirD (QMO80_000782); nitrite reductase [NAD(P)H] large subunit: nirB (QMO80_000781). Alternatively: Ammonia + 3 NADP+ + 2 H2O <=> Nitrite + 3 NADPH + 3 H+ (R00789, EC 1.7.1.4). Catalysed by nitrite reductase [NAD(P)H] small subunit: nirD; nitrite reductase [NAD(P)H] large subunit: nirB.

[Further reactions]
Nitrogen => Ammonia. 16 ATP + Nitrogen + 8 Reduced ferredoxin + 8 H+ + 16 H2O <=> 16 Orthophosphate + 16 ADP + 8 Oxidized ferredoxin + 2 Ammonia + Hydrogen (R05185, EC 1.18.6.1). Catalysed by nitrogenase molybdenum-iron protein alpha chain: nifD (QMO80_005545), nifD (QMO80_005646); nitrogenase iron protein NifH: nifH (QMO80_005546), nifH (QMO80_005599), nifH (QMO80_005647).
Nitrate => Nitrite. 2 Ferrocytochrome + Nitrate <=> 2 Ferricytochrome + Nitrite + H2O (R03071, EC 1.9.6.1). Catalysed by nitrate reductase (cytochrome): napA.

Name of this pathway: Nitrogen cycle - Rhizobium sp. BT03
KEGG pathway rhiz01310
Class: Pathway map

[Modules complete in this genome]
Assimilatory nitrate reduction, nitrate => ammonia (M00531)
